BPE_RA11 (Devlin-Moyer/macaw): pyridoxal 5'-phosphate biosynthesis I
Organism: an organism or community that the file does not name
5 reactions and 5 genes.

- D-glyceraldehyde 3-phosphate + H+ + pyruvate => CO2 + 1-deoxy-D-xylulose 5-phosphate in the system. 1-deoxy-D-xylulose 5-phosphate synthase;1-deoxyxylulose-5-phosphate synthase;1-deoxy-D-xylulose-5-phosphate synthase (EC 2.2.1.7), encoded by BP2798.
- 3-amino-1-hydroxyacetone 1-phosphate + 1-deoxy-D-xylulose 5-phosphate => H+ + pyridoxine 5'-phosphate + phosphate + 2 H2O in the system. pyridoxine 5'-phosphate synthase (EC 2.6.99.2), encoded by BP2078.
- oxygen + pyridoxine 5'-phosphate => hydrogen peroxide + pyridoxal 5'-phosphate in the system. pyridoxine 5'-phosphate oxidase I;pyridoxine 5'-phosphate oxidase II;pyridoxine-5'-phosphate oxidase (EC 1.4.3.5), encoded by BP3251.
- (3R)-3-hydroxy-2-oxo-4 phosphonooxybutanoate + L-glutamate <=> 2-oxoglutarate + 4-phospho-hydroxy-L-threonine in the system. phosphohydroxythreonine aminotransferase;phosphoserine aminotransferase (EC 2.6.1.52), encoded by BP0945.
- 4-phospho-hydroxy-L-threonine + NAD+ <=> (2S)-2-amino-3-oxo-4-phosphonooxybutanoate + NADH + H+ in the system. 4-hydroxythreonine-4-phosphate dehydrogenase, encoded by BP2789. PMID 10225425, 12896974.

Genes: BP2798, BP2078, BP2789, BP0945, BP3251